One subsystem of Streptococcus salivarius JIM8777 (Bhagyasri20/ScRNA_seq), a genome-scale metabolic model of Streptococcus salivarius JIM8777: 5 reactions and 5 genes.
The model file names no subsystems; reactions are grouped by the subsystem or pathway that their identifiers have in BiGG, VMH, KEGG or MetaCyc, so a group may be only a fragment of its pathway.

1. Dihydrodipicolinate reductase (NADPH), EC 1.3.1.26
   2,3-Dihydrodipicolinate + Proton + Nicotinamide adenine dinucleotide phosphate - reduced → Nicotinamide adenine dinucleotide phosphate + 2,3,4,5-Tetrahydrodipicolinate  (cytosol)
   Genes: g.26457.CDS.328

2. Homoserine dehydrogenase (NADPH), EC 1.1.1.3
   L-homoserine + Nicotinamide adenine dinucleotide phosphate ⇌ L-Aspartate 4-semialdehyde + Proton + Nicotinamide adenine dinucleotide phosphate - reduced  (cytosol)
   Genes: 347253.5.385.peg

3. Aspartate-semialdehyde dehydrogenase, EC 1.2.1.11
   L-Aspartate 4-semialdehyde + Nicotinamide adenine dinucleotide phosphate + Hydrogenphosphate ⇌ 4-Phospho-L-aspartate + Proton + Nicotinamide adenine dinucleotide phosphate - reduced  (cytosol)
   Genes: 347253.5.1185_2.peg

4. Homoserine kinase, EC 2.7.1.39
   ATP-energy + L-homoserine → ADP + Proton + O-phosphonato-L-homoserine(2-)  (cytosol)
   Genes: 347253.5.386_6.peg

5. Threonine Synthase, EC 4.2.3.1
   Water + O-phosphonato-L-homoserine(2-) → Hydrogenphosphate + L-threonine  (cytosol)
   Genes: 347253.5.1808.peg

Subsystem: Threonine and Lysine Metabolism